One subsystem of KBase model GCF_000014285.1, a genome-scale metabolic model of Granulibacter bethesdensis CGDNIH1: 7 reactions and 18 genes.
The model file names no subsystems; reactions are grouped by the subsystem or pathway that their identifiers have in BiGG, VMH, KEGG or MetaCyc, so a group may be only a fragment of its pathway.

reaction | equation | compartment | EC | gene rule | PMID
hydrogenase (ubiquinone-8: 2 protons) | 2 H+ [cytosol] + H2 [cytosol] + Ubiquinone-8 [cytosol] -> 2 H+ [extracellular space] + Ubiquinol-8 [cytosol] | several | 1.18.99.1 | GBCGDNIH1_RS12060 and GBCGDNIH1_RS12040 and GBCGDNIH1_RS00695 and GBCGDNIH1_RS12055 and GBCGDNIH1_RS01755 and GBCGDNIH1_RS12035 | -
succinate dehyrdogenase | FADH2 + Ubiquinone-8 -> FAD + H+ + Ubiquinol-8 | cytosol | - | GBCGDNIH1_RS10505 or GBCGDNIH1_RS10515 or GBCGDNIH1_RS10510 | -
quinone reductase | NADH + H+ + 2-Demethylmenaquinone 8 -> NAD + 2-Demethylmenaquinol 8 | cytosol | 1.6.5.2, 1.6.5.3 | GBCGDNIH1_RS08350 and GBCGDNIH1_RS10690 | -
Nitrate reductase (Ubiquinol-8) | 2 H+ [cytosol] + Nitrate [cytosol] + Ubiquinol-8 [cytosol] -> H2O [cytosol] + 2 H+ [extracellular space] + Nitrite [cytosol] + Ubiquinone-8 [cytosol] | several | 1.7.99.4 | GBCGDNIH1_RS08700 | -
Nitrate reductase (Menaquinol-8) | 2 H+ [cytosol] + Nitrate [cytosol] + Menaquinol 8 [cytosol] <-> H2O [cytosol] + 2 H+ [extracellular space] + Nitrite [cytosol] + Menaquinone 8 [cytosol] | several | - | GBCGDNIH1_RS08710 or GBCGDNIH1_RS08700 | -
NADH dehydrogenase (menaquinone-8 & 0 protons) | NADH + H+ + Menaquinone 8 -> NAD + Menaquinol 8 | cytosol | 1.6.5.3 | GBCGDNIH1_RS08350 and GBCGDNIH1_RS10690 | -
cytochrome oxidase bd (menaquinol-8: 2 protons) | 0.5 O2 [cytosol] + 2 H+ [cytosol] + Menaquinol 8 [cytosol] -> H2O [cytosol] + 2 H+ [extracellular space] + Menaquinone 8 [cytosol] | several | - | GBCGDNIH1_RS06535 or GBCGDNIH1_RS00695 or GBCGDNIH1_RS06525 or GBCGDNIH1_RS00700 or GBCGDNIH1_RS10515 or GBCGDNIH1_RS06520 or GBCGDNIH1_RS06530 | -

Subsystem: Oxidative Phosphorylation